One subsystem of I48 (AGStecher/OMM12-Resource), a genome-scale metabolic model of Bacteroides caecimuris: 6 reactions and 1 gene.

1. GTP 7,8-8,9-dihydrolase, EC 3.5.4.16
   H2O + GTP → 2 H+ + Formate + 7,8-Dihydroneopterin 3'-triphosphate  (cytosol)
   Genes: QQR18732_1

2. formamidopyrimidine nucleoside triphosphate amidohydrolase, EC 3.5.4.16
   H2O + Formamidopyrimidine nucleoside triphosphate ⇌ H+ + Formate + 2,5-Diaminopyrimidine nucleoside triphosphate  (cytosol)
   Genes: QQR18732_1

3. 2,5-Diaminopyrimidine nucleoside triphosphate mutase, EC 3.5.4.16
   2,5-Diaminopyrimidine nucleoside triphosphate ⇌ 2,5-Diamino-6-(5'-triphosphoryl-3',4'-trihydroxy-2'-oxopentyl)- amino-4-oxopyrimidine  (cytosol)
   Genes: QQR18732_1

4. 2-Amino-4-hydroxy-6-(erythro-1,2,3-trihydroxypropyl) dihydropteridine triphosphate hydrolase, EC 3.5.4.16
   2,5-Diamino-6-(5'-triphosphoryl-3',4'-trihydroxy-2'-oxopentyl)- amino-4-oxopyrimidine → H2O + 7,8-Dihydroneopterin 3'-triphosphate  (cytosol)
   Genes: QQR18732_1

5. GTP 8,9-hydrolase, EC 3.5.4.16
   H2O + GTP → H+ + Formamidopyrimidine nucleoside triphosphate  (cytosol)
   Genes: QQR18732_1

6. 2-amino-4-hydroxy-6-(D-erythro-1,2,3-trihydroxypropyl)-7,8-dihydropteridine glycolaldehyde-lyase, EC 4.1.2.25
   Dihydroneopterin → Glycolaldehyde + 6-hydroxymethyl dihydropterin  (cytosol)

Subsystem: 6-hydroxymethyl-dihydropterin diphosphate biosynthesis I